Path2Models BMID000000141906: Biotin metabolism
Organism: Aggregatibacter actinomycetemcomitans serotype C (strain D11S-1)
18 reactions and 21 genes.
The model assigns no subsystems; reactions are grouped by the KEGG pathway of their KEGG reaction, so a group may be only a fragment of its pathway. Arrows are two-way because the pipeline did not curate directions.

- H(+) + AMP + Holo-[carboxylase] <=> biotinyl-5'-AMP + Apo-[carboxylase] in the intracellular. Biotinyl-5'-AMP:apo-[carboxylase] ligase (AMP-forming) (EC 6.3.4.10, 6.3.4.11, 6.3.4.15, 6.3.4.9), encoded by D11S_0942.
- H(+) + ATP + biotin <=> diphosphate(3-) + biotinyl-5'-AMP in the intracellular. biotin:CoA ligase (AMP-forming) (EC 6.2.1.11, 6.3.4.10, 6.3.4.11, 6.3.4.15, 6.3.4.9), encoded by D11S_0942.
- diphosphate(3-) + AMP + pimeloyl-CoA(5-) <=> CoA + pimelate(2-) + ATP in the intracellular. 6-Carboxyhyxanoate:CoA ligase (AMP-forming) (EC 6.2.1.14), encoded by MetaCyc_GJBF_9_MONOMER.
- 3 H(+) + dethiobiotin(1-) + ADP + phosphate <=> 7,8-diaminononanoate cation + CO(2) + ATP in the intracellular. 7,8-Diaminononanoate:carbon-dioxide cyclo-ligase (EC 6.3.3.3), encoded by D11S_1399 or D11S_2157 or MetaCyc_GJBF_1398_MONOMER or MetaCyc_GJBF_2154_MONOMER or MetaCyc_GJBF_2156_MONOMER.
- H(+) + L-alanine zwitterion + pimeloyl-CoA(5-) <=> 8-amino-7-oxononanoic acid zwitterion + CoA + CO(2) in the intracellular. 6-Carboxyhexanoyl-CoA:L-alanine C-carboxyhexanoyltransferase (decarboxylating) (EC 2.3.1.47), encoded by D11S_0008 or MetaCyc_GJBF_9_MONOMER.
- 8-amino-7-oxononanoic acid zwitterion + S-adenosyl-L-methionine <=> 7,8-diaminononanoate cation + S-adenosyl-4-methylthio-2-oxobutanoate in the intracellular. S-Adenosyl-L-methionine:8-amino-7-oxononanoate aminotransferase (EC 2.6.1.62), encoded by D11S_0009 or MetaCyc_GJBF_10_MONOMER or MetaCyc_GJBF_11_MONOMER.
- 8-amino-7-oxononanoic acid zwitterion + CO(2) + holo-[acyl-carrier protein] <=> Pimelyl-[acyl-carrier protein] + L-alanine zwitterion in the intracellular. RXN-11484.c (EC 2.3.1.47), encoded by D11S_0008.
- Pimelyl-[acyl-carrier protein] + methanol <=> Pimelyl-[acyl-carrier protein] methyl ester + H2O in the intracellular. pimelyl-[acyl-carrier protein] methyl ester hydrolase (EC 3.1.1.85), encoded by D11S_2159.
- H(+) + NADPH + Enoylpimeloyl-[acp] methyl ester <=> Pimelyl-[acyl-carrier protein] methyl ester + NADP(+) in the intracellular. pimelyl-[acyl-carrier protein]-methyl-ester:NADP+ oxidoreductase (EC 1.3.1.10), encoded by D11S_1076.
- H(+) + NADPH + 3-Ketoglutaryl-[acp] methyl ester <=> NADP(+) + 3-Hydroxyglutaryl-[acp] methyl ester in the intracellular. 3-hydroxyglutaryl-[acp]-methyl-ester:NADP+ oxidoreductase (EC 1.1.1.100), encoded by D11S_0526 or D11S_2151.
- H2O + Enoylglutaryl-[acp] methyl ester <=> 3-Hydroxyglutaryl-[acp] methyl ester in the intracellular. 3-hydroxyglutaryl-[acp]-methyl-ester hydro-lyase (EC 4.2.1.59), encoded by D11S_0251.
- H(+) + NADPH + Enoylglutaryl-[acp] methyl ester <=> NADP(+) + Glutaryl-[acp] methyl ester in the intracellular. glutaryl-[acp]-methyl-ester:NADP+ oxidoreductase (EC 1.3.1.10), encoded by D11S_1076.
- CO(2) + holo-[acyl-carrier protein] + 3-Ketopimeloyl-[acp] methyl ester <=> carboxyacetyl-[acyl-carrier protein] + Glutaryl-[acp] methyl ester in the intracellular. glutaryl-[acp]-methyl-ester:malonyl-[acyl-carrier protein] C-acyltransferase (decarboxylating) (EC 2.3.1.179, 2.3.1.41), encoded by D11S_0528 or D11S_0844 or D11S_0525.
- H(+) + S-adenosyl-L-homocysteine + Malonyl-[acp] methyl ester <=> S-adenosyl-L-methionine + carboxyacetyl-[acyl-carrier protein] in the intracellular. S-adenosyl-L-methionine:malonyl-CoA O-methyltransferase (EC 2.1.1.197), encoded by D11S_2158.
- 2 H(+) + dethiobiotin(1-) + 2 S-adenosyl-L-methionine + 2 e(-) + a sulfur acceptor <=> biotin + 2 5'-deoxyadenosine + 2 L-methionine zwitterion in the intracellular. dethiobiotin:sulfur sulfurtransferase (EC 2.8.1.6), encoded by D11S_1156.
- CO(2) + holo-[acyl-carrier protein] + 3-Ketoglutaryl-[acp] methyl ester <=> carboxyacetyl-[acyl-carrier protein] + Malonyl-[acp] methyl ester in the intracellular. malonyl-[acyl-carrier protein]-methyl-ester:malonyl-[acyl-carrier protein] C-acyltransferase (EC 2.3.1.179, 2.3.1.41), encoded by D11S_0528 or D11S_0844 or D11S_0525.
- H(+) + NADPH + 3-Ketopimeloyl-[acp] methyl ester <=> NADP(+) + 3-Hydroxypimeloyl-[acp] methyl ester in the intracellular. 3-hydroxypimeloyl-[acp]-methyl-ester:NADP+ oxidoreductase (EC 1.1.1.100), encoded by D11S_0526 or D11S_2151.
- H2O + Enoylpimeloyl-[acp] methyl ester <=> 3-Hydroxypimeloyl-[acp] methyl ester in the intracellular. 3-hydroxypimeloyl-[acp]-methyl-ester hydro-lyase (EC 4.2.1.59), encoded by D11S_0251.

Genes: D11S_0942, D11S_1156, D11S_1399, D11S_2157, MetaCyc_GJBF_1398_MONOMER, MetaCyc_GJBF_2154_MONOMER, MetaCyc_GJBF_2156_MONOMER, D11S_0009, MetaCyc_GJBF_10_MONOMER, MetaCyc_GJBF_11_MONOMER, D11S_0008, MetaCyc_GJBF_9_MONOMER, D11S_2158, D11S_0526, D11S_2151, D11S_0251, D11S_1076, D11S_0528, D11S_0844, D11S_0525, D11S_2159